One subsystem of Escherichia_coli_O85:H1_strain_03-3638_SEED_model (emmamglass/reconstructor), a genome-scale metabolic model of Escherichia coli O85:H1: 15 reactions and 13 genes.
The model file names no subsystems; reactions are grouped by the subsystem or pathway that their identifiers have in BiGG, VMH, KEGG or MetaCyc, so a group may be only a fragment of its pathway.

reaction | equation | compartment | EC | gene rule | PMID
5 6 7 8 tetrahydrobiopterin NAD plus oxidoreductase | NADH + H+ + Dihydrobiopterin <-> NAD + Tetrahydrobiopterin | cytosol_0 | 1.5.1.34, 1.6.99.7 | fig|2848143.3.peg.1454 | -
5 6 7 8 tetrahydrobiopterin NADP plus oxidoreductase | NADPH + H+ + Dihydrobiopterin <-> NADP + Tetrahydrobiopterin | cytosol_0 | 1.5.1.34 | fig|2848143.3.peg.1454 | -
chorismate:L-glutamine aminotransferase | L-Glutamine + Chorismate <-> L-Glutamate + ADC | cytosol_0 | 2.6.1.85 | fig|2848143.3.peg.3380 or fig|2848143.3.peg.725 or fig|2848143.3.peg.196 | -
7,8-dihydropteroate:L-glutamate ligase (ADP-forming) | ATP + L-Glutamate + Dihydropteroate -> ADP + Phosphate + H+ + Dihydrofolate | cytosol_0 | 6.3.2.12, 6.3.2.17 | fig|2848143.3.peg.4461 and fig|2848143.3.peg.4461 | -
Tetrahydrofolate:L-glutamate gamma-ligase (ADP-forming) | ATP + L-Glutamate + Tetrahydrofolate -> ADP + Phosphate + H+ + THF-L-glutamate | cytosol_0 | 6.3.2.17 | fig|2848143.3.peg.4461 and fig|2848143.3.peg.4461 | -
4-amino-4-deoxychorismate pyruvate-lyase | ADC -> Pyruvate + H+ + ABEE | cytosol_0 | 4.1.3.38 | fig|2848143.3.peg.952 | -
2 amino 4 hydroxy 6 hydroxymethyl 7 8 dihydropteridine diphosphate 4 aminobenzoate 2 amino 4 hydroxydihydropteridine 6 methenyltransferase | ABEE + 2-Amino-4-hydroxy-6-hydroxymethyl-7-8-dihydropteridinediphosphate -> PPi + H+ + Dihydropteroate | cytosol_0 | 2.5.1.15 | fig|2848143.3.peg.3558 or fig|2848143.3.peg.1126 | -
2 amino 4 hydroxy 6 hydroxymethyl 7 8 dihydropteridine 4 aminobenzoate 2 amino 4 hydroxydihydropteridine 6 methenyltransferase | ABEE + 6-hydroxymethyl dihydropterin <-> H2O + Dihydropteroate | cytosol_0 | 2.5.1.15 | fig|2848143.3.peg.3558 or fig|2848143.3.peg.1126 | -
GTP 8 9 hydrolase | H2O + GTP -> Formamidopyrimidine nucleoside triphosphate | cytosol_0 | 3.5.4.16 | fig|2848143.3.peg.4626 or fig|2848143.3.peg.2975 | -
formamidopyrimidine nucleoside triphosphate amidohydrolase | H2O + Formamidopyrimidine nucleoside triphosphate <-> Formate + H+ + 2,5-Diaminopyrimidine nucleoside triphosphate | cytosol_0 | 3.5.4.16 | fig|2848143.3.peg.4626 or fig|2848143.3.peg.2975 | -
2 5 Diaminopyrimidine nucleoside triphosphate mutase | 2,5-Diaminopyrimidine nucleoside triphosphate <-> 2,5-Diamino-6-(5'-triphosphoryl-3',4'-trihydroxy-2'-oxopentyl)- amino-4-oxopyrimidine | cytosol_0 | 3.5.4.16 | fig|2848143.3.peg.4626 or fig|2848143.3.peg.2975 | -
2 Amino 4 hydroxy 6 erythro 1 2 3 trihydroxypropyl dihydropteridine triphosphate hydrolase | 2,5-Diamino-6-(5'-triphosphoryl-3',4'-trihydroxy-2'-oxopentyl)- amino-4-oxopyrimidine -> H2O + 7,8-Dihydroneopterin 3'-triphosphate | cytosol_0 | 3.5.4.16 | fig|2848143.3.peg.4626 or fig|2848143.3.peg.2975 | -
2 Amino 4 hydroxy 6 erythro 1 2 3 trihydroxypropyl dihydropteridine triphosphate phosphohydrolase alkaline optimum | 3 H2O + 7,8-Dihydroneopterin 3'-triphosphate -> 3 Phosphate + 3 H+ + Dihydroneopterin | cytosol_0 | 3.1.3.1 | fig|2848143.3.peg.1624 | -
2 amino 4 hydroxy 6 D erythro 1 2 3 trihydroxypropyl 7 8 dihydropteridine glycolaldehyde lyase | Dihydroneopterin <-> Glycolaldehyde + 6-hydroxymethyl dihydropterin | cytosol_0 | 4.1.2.25 | fig|2848143.3.peg.3668 | -
ATP 2 amino 4 hydroxy 6 hydroxymethyl 7 8 dihydropteridine 6 pyrophosphotransferase | ATP + 6-hydroxymethyl dihydropterin <-> AMP + H+ + 2-Amino-4-hydroxy-6-hydroxymethyl-7-8-dihydropteridinediphosphate | cytosol_0 | 2.7.6.3 | fig|2848143.3.peg.1914 | -

Genes: fig|2848143.3.peg.3558, fig|2848143.3.peg.1126, fig|2848143.3.peg.3668, fig|2848143.3.peg.4626, fig|2848143.3.peg.2975, fig|2848143.3.peg.1914, fig|2848143.3.peg.1624, fig|2848143.3.peg.1454, fig|2848143.3.peg.952, fig|2848143.3.peg.3380, fig|2848143.3.peg.725, fig|2848143.3.peg.196, fig|2848143.3.peg.4461

Subsystem: Folate biosynthesis